Reactions with no subsystem in Enterococcus faecium E6045
Subsystem of AGORA2 Enterococcus faecium E6045, a genome-scale metabolic model of Enterococcus faecium E6045, version 2.01. It holds 6 reactions and 6 genes.

1. ATP synthase (four protons for one ATP), EC 3.6.3.14
   ADP [cytosol] + 4 H+ [extracellular space] + phosphate [cytosol] -> ATP [cytosol] + H2O [cytosol] + 3 H+ [cytosol]
   Genes: OMC_RS16860 and unknown gene and OMC_RS16855 and unknown gene and OMC_RS16865 and unknown gene and OMC_RS16850 and OMC_RS16845 and unknown gene
   MetaNetX MNXR81785

2. frdo, EC 1.18.1.2
   Reduced ferredoxin + NADP+ -> Oxidized ferredoxin + H+ + NADPH  (cytosol)

3. NADH dehydrogenase (menaquinone-8 & 0 protons), EC 1.6.5.3
   H+ + Menaquinone 8 + NADH -> Menaquinol 8 + NAD+  (cytosol)
   Genes: OMC_RS07065
   MetaNetX MNXR83428

4. NADH dehydrogenase (ubiquinone-8 ), EC 1.6.5.3
   H+ + NADH + Ubiquinone-8 -> NAD+ + Ubiquinol-8  (cytosol)
   Genes: OMC_RS07065
   MetaNetX MNXR83430

5. NADH dehydrogenase (demethylmenaquinone-8 & 0 protons), EC 1.6.5.3
   2-Demethylmenaquinone 8 + H+ + NADH -> 2-Demethylmenaquinol 8 + NAD+  (cytosol)
   Genes: OMC_RS07065
   MetaNetX MNXR26765

6. bio1
   0.0079397 10-Formyltetrahydrofolate + 0.0079397 2-Demethylmenaquinone 8 + 0.0079397 5-Methyltetrahydrofolate + 0.0079397 acyl carrier protein + 0.0018061 Peptidoglycan polymer (n subunits) + 0.0079397 Adenosylcobalamin + 0.0018061 Anteisoheptadecanoyllipoteichoic acid (n=24), linked, unsubstituted + 0.0018061 Anteisoheptadecanoyllipoteichoic acid (n=24), linked, N-acetyl-D-glucosamine + 0.0018061 Anteisoheptadecanoyllipoteichoic acid (n=24), linked, D-alanine substituted + 0.0018061 Anteisoheptadecanoyllipoteichoic acid (n=24), linked, glucose substituted + 0.26756 L-alanine + 0.0079397 S-Adenosyl-L-methionine + 0.1934 L-arginine + 0.14833 L-asparagine + 0.14833 L-aspartate + 41.2914 ATP + 0.0079397 calcium(2+) + 0.0079397 Chloride + 0.0085871 cardiolipin (tetraoctadecanoyl, n-C18:0) + 0.0085871 cardiolipin (14-methyl-hexadecanoyl, anteiso-C17) + 0.0085871 cardiolipin (15-methyl-hexadecanoyl, iso-C17) + 0.0079397 CoA + 0.0079397 Co2+ + 0.026124 CTP + 0.0079397 Cu2+ + 0.056954 L-cysteine + 0.016529 dATP + 0.010348 dCTP + 0.010348 dGTP + DNA replication + 0.016529 dTTP + 0.0079397 FAD + 0.0079397 Fe2+ + 0.0079397 Fe3+ + 0.261 L-glutamine + 0.261 L-glutamate + 0.40933 Glycine + 0.0018061 glycerol teichoic acid (n=45), linked, unsubstituted + 0.0018061 glycerol teichoic acid (n=45), linked, D-ala substituted + 0.0018061 glycerol teichoic acid (n=45), linked, glucose substituted + 0.0079397 Reduced glutathione + 0.042403 GTP + 41.257 H+ + 0.081948 L-histidine + 0.0018061 Isoheptadecanoyllipoteichoic acid (n=24), linked, unsubstituted + 0.0018061 Isoheptadecanoyllipoteichoic acid (n=24), linked, N-acetyl-D-glucosamine + 0.0018061 Isoheptadecanoyllipoteichoic acid (n=24), linked, D-alanine substituted + 0.0018061 Isoheptadecanoyllipoteichoic acid (n=24), linked, glucose substituted + 0.27043 L-isoleucine + 0.0079397 potassium + 0.34746 L-leucine + 0.3237 L-lysine + 0.1135 L-methionine + 0.0079397 magnesium + 0.0079397 Mn2+ + 0.0079397 Menaquinone 8 + 0.0079397 NAD+ + 0.0079397 NADP+ + 0.0085871 phosphatidylethanolamine (dioctadecanoyl, n-C18:0) + 0.0085871 Phosphatidylethanolamine (14-methyl-hexadecanoyl, anteiso-C17) + 0.0085871 Phosphatidylethanolamine (15-methyl-hexadecanoyl, iso-C17) + 0.0085871 Phosphatidylglycerol (dioctadecanoyl, n-C18:0) + 0.0085871 Phosphatidylglycerol (14-methyl-hexadecanoyl, anteiso-C17) + 0.0085871 Phosphatidylglycerol (15-methyl-hexadecanoyl, iso-C17) + 0.17619 L-phenylalanine + 0.0079397 Protoheme + 0.16103 L-proline + Protein biosynthesis + 0.0079397 Putrescine + 0.0079397 Pyridoxal 5-phosphate + 0.0079397 Ubiquinone-8 + 0.0079397 Riboflavin + RNA transcription + 0.21675 L-serine + 0.0079397 Siroheme + 0.0079397 sulfate + 0.0079397 Spermidine + 0.0018061 Stearoyllipoteichoic acid (n=24), linked, unsubstituted + 0.0018061 Stearoyllipoteichoic acid (n=24), linked, N-acetyl-D-glucosamine + 0.0018061 Stearoyllipoteichoic acid (n=24), linked, D-alanine substituted + 0.0018061 Stearoyllipoteichoic acid (n=24), linked, glucose substituted + 0.0018061 minor teichoic acid (acetylgalactosamine glucose phosphate, n=30) + 0.0079397 5,6,7,8-Tetrahydrofolate + 0.0079397 Thiamine diphosphate + 0.18684 L-threonine + 0.054496 L-tryptophan + 0.11104 L-tyrosine + 0.0018061 Undecaprenyl diphosphate + 0.028225 UTP + 0.30772 L-valine + 0.0079397 Zinc -> 0.0072242 Peptidoglycan polymer (n-1 subunits) + 41.257 ADP + 0.0079397 apoprotein + Produced biomass + 0.0079397 Cobinamide + 0.0079397 5,6-Dimethylbenzimidazole + 45.354 H2O + 41.2491 phosphate + 0.1849 Diphosphate  (cytosol)